Pathway: Fatty acid biosynthesis - Halomonas sp. M1
KEGG pathway hamz00061
Organism: Halomonas sp. M1 (Prokaryotes > Bacteria > other Gammaproteobacteria > Halomonas)
Genes are placed on KEGG's reference pathway by orthology. The organism may not use every step.
Only part of this genome's gene assignments is listed here.
Class: Metabolism > Lipid metabolism

Fatty acid biosynthesis, elongation (module M00083, complete in this genome)
(1) Acetyl-[acyl-carrier protein] + Malonyl-[acyl-carrier protein] => Acetoacetyl-[acp]. Acetyl-[acyl-carrier protein] + Malonyl-[acyl-carrier protein] <=> Acetoacetyl-[acp] + CO2 + Acyl-carrier protein (R04355, EC 2.3.1.179, 2.3.1.41). Catalysed by 3-oxoacyl-[acyl-carrier-protein] synthase I: fabB (P8S55_12055); 3-oxoacyl-[acyl-carrier-protein] synthase II: fabF (P8S55_03770).
(2) Acetoacetyl-[acp] <=> (3R)-3-Hydroxybutanoyl-[acyl-carrier protein]. Reaction R04533.
(3) (3R)-3-Hydroxybutanoyl-[acyl-carrier protein] <=> But-2-enoyl-[acyl-carrier protein]. (3R)-3-Hydroxybutanoyl-[acyl-carrier protein] <=> But-2-enoyl-[acyl-carrier protein] + H2O (R04428, EC 4.2.1.59). Catalysed by 3-hydroxyacyl-[acyl-carrier protein] dehydratase / trans-2-decenoyl-[acyl-carrier protein] isomerase: fabA (P8S55_12060); 3-hydroxyacyl-[acyl-carrier-protein] dehydratase: fabZ (P8S55_14015).
(4) But-2-enoyl-[acyl-carrier protein] <=> Butyryl-[acp]. Butyryl-[acp] + NAD+ <=> But-2-enoyl-[acyl-carrier protein] + NADH + H+ (R04429, EC 1.3.1.9). Catalysed by enoyl-[acyl-carrier protein] reductase I: fabI (P8S55_09845). Alternatively: Butyryl-[acp] + NADP+ <=> But-2-enoyl-[acyl-carrier protein] + NADPH + H+ (R04430, EC 1.3.1.10). Catalysed by enoyl-[acyl-carrier protein] reductase I: fabI.
(5) Butyryl-[acp] + Malonyl-[acyl-carrier protein] => 3-Oxohexanoyl-[acp]. Butyryl-[acp] + Malonyl-[acyl-carrier protein] <=> 3-Oxohexanoyl-[acp] + CO2 + Acyl-carrier protein (R04952, EC 2.3.1.179, 2.3.1.41). Catalysed by 3-oxoacyl-[acyl-carrier-protein] synthase I: fabB; 3-oxoacyl-[acyl-carrier-protein] synthase II: fabF.
(6) 3-Oxohexanoyl-[acp] <=> (3R)-3-Hydroxyhexanoyl-[acyl-carrier protein]. Reaction R04953.
(7) (3R)-3-Hydroxyhexanoyl-[acyl-carrier protein] <=> trans-Hex-2-enoyl-[acp]. (3R)-3-Hydroxyhexanoyl-[acyl-carrier protein] <=> trans-Hex-2-enoyl-[acp] + H2O (R04954, EC 4.2.1.59). Catalysed by 3-hydroxyacyl-[acyl-carrier protein] dehydratase / trans-2-decenoyl-[acyl-carrier protein] isomerase: fabA; 3-hydroxyacyl-[acyl-carrier-protein] dehydratase: fabZ.
(8) trans-Hex-2-enoyl-[acp] <=> Hexanoyl-[acp]. Hexanoyl-[acp] + NAD+ <=> trans-Hex-2-enoyl-[acp] + NADH + H+ (R04955, EC 1.3.1.9). Catalysed by enoyl-[acyl-carrier protein] reductase I: fabI. Alternatively: Hexanoyl-[acp] + NADP+ <=> trans-Hex-2-enoyl-[acp] + NADPH + H+ (R04956, EC 1.3.1.10). Catalysed by enoyl-[acyl-carrier protein] reductase I: fabI.
(9) Hexanoyl-[acp] + Malonyl-[acyl-carrier protein] => 3-Oxooctanoyl-[acp]. Hexanoyl-[acp] + Malonyl-[acyl-carrier protein] <=> 3-Oxooctanoyl-[acp] + CO2 + Acyl-carrier protein (R04957, EC 2.3.1.179, 2.3.1.41). Catalysed by 3-oxoacyl-[acyl-carrier-protein] synthase I: fabB; 3-oxoacyl-[acyl-carrier-protein] synthase II: fabF.
(10) 3-Oxooctanoyl-[acp] <=> (3R)-3-Hydroxyoctanoyl-[acyl-carrier protein]. Reaction R04536.
(11) (3R)-3-Hydroxyoctanoyl-[acyl-carrier protein] <=> trans-Oct-2-enoyl-[acp]. (3R)-3-Hydroxyoctanoyl-[acyl-carrier protein] <=> trans-Oct-2-enoyl-[acp] + H2O (R04537, EC 4.2.1.59). Catalysed by 3-hydroxyacyl-[acyl-carrier protein] dehydratase / trans-2-decenoyl-[acyl-carrier protein] isomerase: fabA; 3-hydroxyacyl-[acyl-carrier-protein] dehydratase: fabZ.
(12) trans-Oct-2-enoyl-[acp] <=> Octanoyl-[acp]. Octanoyl-[acp] + NAD+ <=> trans-Oct-2-enoyl-[acp] + NADH + H+ (R04958, EC 1.3.1.9). Catalysed by enoyl-[acyl-carrier protein] reductase I: fabI. Alternatively: Octanoyl-[acp] + NADP+ <=> trans-Oct-2-enoyl-[acp] + NADPH + H+ (R04959, EC 1.3.1.10). Catalysed by enoyl-[acyl-carrier protein] reductase I: fabI.
(13) Octanoyl-[acp] + Malonyl-[acyl-carrier protein] => 3-Oxodecanoyl-[acp]. Octanoyl-[acp] + Malonyl-[acyl-carrier protein] <=> 3-Oxodecanoyl-[acp] + CO2 + Acyl-carrier protein (R04960, EC 2.3.1.179, 2.3.1.41). Catalysed by 3-oxoacyl-[acyl-carrier-protein] synthase I: fabB; 3-oxoacyl-[acyl-carrier-protein] synthase II: fabF.
(14) 3-Oxodecanoyl-[acp] <=> (3R)-3-Hydroxydecanoyl-[acyl-carrier protein]. Reaction R04534.
(15) (3R)-3-Hydroxydecanoyl-[acyl-carrier protein] <=> trans-Dec-2-enoyl-[acp]. (3R)-3-Hydroxydecanoyl-[acyl-carrier protein] <=> trans-Dec-2-enoyl-[acp] + H2O (R04535, EC 4.2.1.59). Catalysed by 3-hydroxyacyl-[acyl-carrier protein] dehydratase / trans-2-decenoyl-[acyl-carrier protein] isomerase: fabA; 3-hydroxyacyl-[acyl-carrier-protein] dehydratase: fabZ.
(16) trans-Dec-2-enoyl-[acp] <=> Decanoyl-[acp]. Decanoyl-[acp] + NAD+ <=> trans-Dec-2-enoyl-[acp] + NADH + H+ (R04961, EC 1.3.1.9). Catalysed by enoyl-[acyl-carrier protein] reductase I: fabI. Alternatively: Decanoyl-[acp] + NADP+ <=> trans-Dec-2-enoyl-[acp] + NADPH + H+ (R04962, EC 1.3.1.10). Catalysed by enoyl-[acyl-carrier protein] reductase I: fabI.
(17) Decanoyl-[acp] + Malonyl-[acyl-carrier protein] => 3-Oxododecanoyl-[acp]. Decanoyl-[acp] + Malonyl-[acyl-carrier protein] <=> 3-Oxododecanoyl-[acp] + CO2 + Acyl-carrier protein (R04963, EC 2.3.1.179, 2.3.1.41). Catalysed by 3-oxoacyl-[acyl-carrier-protein] synthase I: fabB; 3-oxoacyl-[acyl-carrier-protein] synthase II: fabF.
(18) 3-Oxododecanoyl-[acp] <=> (3R)-3-Hydroxydodecanoyl-[acyl-carrier protein]. Reaction R04964.
(19) (3R)-3-Hydroxydodecanoyl-[acyl-carrier protein] <=> trans-Dodec-2-enoyl-[acp]. (3R)-3-Hydroxydodecanoyl-[acyl-carrier protein] <=> trans-Dodec-2-enoyl-[acp] + H2O (R04965, EC 4.2.1.59). Catalysed by 3-hydroxyacyl-[acyl-carrier protein] dehydratase / trans-2-decenoyl-[acyl-carrier protein] isomerase: fabA; 3-hydroxyacyl-[acyl-carrier-protein] dehydratase: fabZ.
(20) trans-Dodec-2-enoyl-[acp] <=> Dodecanoyl-[acyl-carrier protein]. Dodecanoyl-[acyl-carrier protein] + NAD+ <=> trans-Dodec-2-enoyl-[acp] + NADH + H+ (R04724, EC 1.3.1.9). Catalysed by enoyl-[acyl-carrier protein] reductase I: fabI. Alternatively: Dodecanoyl-[acyl-carrier protein] + NADP+ <=> trans-Dodec-2-enoyl-[acp] + NADPH + H+ (R04725, EC 1.3.1.10). Catalysed by enoyl-[acyl-carrier protein] reductase I: fabI.
(21) Dodecanoyl-[acyl-carrier protein] + Malonyl-[acyl-carrier protein] => 3-Oxotetradecanoyl-[acp]. Dodecanoyl-[acyl-carrier protein] + Malonyl-[acyl-carrier protein] <=> 3-Oxotetradecanoyl-[acp] + CO2 + Acyl-carrier protein (R04726, EC 2.3.1.179, 2.3.1.41). Catalysed by 3-oxoacyl-[acyl-carrier-protein] synthase I: fabB; 3-oxoacyl-[acyl-carrier-protein] synthase II: fabF.
(22) 3-Oxotetradecanoyl-[acp] <=> (3R)-3-Hydroxytetradecanoyl-[acyl-carrier protein]. Reaction R04566.
(23) (3R)-3-Hydroxytetradecanoyl-[acyl-carrier protein] <=> trans-Tetradec-2-enoyl-[acp]. (3R)-3-Hydroxytetradecanoyl-[acyl-carrier protein] <=> trans-Tetradec-2-enoyl-[acp] + H2O (R04568, EC 4.2.1.59). Catalysed by 3-hydroxyacyl-[acyl-carrier protein] dehydratase / trans-2-decenoyl-[acyl-carrier protein] isomerase: fabA; 3-hydroxyacyl-[acyl-carrier-protein] dehydratase: fabZ.
(24) trans-Tetradec-2-enoyl-[acp] <=> Tetradecanoyl-[acp]. Tetradecanoyl-[acp] + NAD+ <=> trans-Tetradec-2-enoyl-[acp] + NADH + H+ (R04966, EC 1.3.1.9). Catalysed by enoyl-[acyl-carrier protein] reductase I: fabI. Alternatively: Tetradecanoyl-[acp] + NADP+ <=> trans-Tetradec-2-enoyl-[acp] + NADPH + H+ (R04967, EC 1.3.1.10). Catalysed by enoyl-[acyl-carrier protein] reductase I: fabI.
(25) Tetradecanoyl-[acp] + Malonyl-[acyl-carrier protein] => 3-Oxohexadecanoyl-[acp]. Tetradecanoyl-[acp] + Malonyl-[acyl-carrier protein] <=> 3-Oxohexadecanoyl-[acp] + CO2 + Acyl-carrier protein (R04968, EC 2.3.1.179, 2.3.1.41). Catalysed by 3-oxoacyl-[acyl-carrier-protein] synthase I: fabB; 3-oxoacyl-[acyl-carrier-protein] synthase II: fabF.
(26) 3-Oxohexadecanoyl-[acp] <=> (3R)-3-Hydroxypalmitoyl-[acyl-carrier protein]. Reaction R04543.
(27) (3R)-3-Hydroxypalmitoyl-[acyl-carrier protein] <=> trans-Hexadec-2-enoyl-[acp]. (3R)-3-Hydroxypalmitoyl-[acyl-carrier protein] <=> trans-Hexadec-2-enoyl-[acp] + H2O (R04544, EC 4.2.1.59). Catalysed by 3-hydroxyacyl-[acyl-carrier protein] dehydratase / trans-2-decenoyl-[acyl-carrier protein] isomerase: fabA; 3-hydroxyacyl-[acyl-carrier-protein] dehydratase: fabZ.
(28) trans-Hexadec-2-enoyl-[acp] <=> Hexadecanoyl-[acp]. Hexadecanoyl-[acp] + NAD+ <=> trans-Hexadec-2-enoyl-[acp] + NADH + H+ (R04969, EC 1.3.1.9). Catalysed by enoyl-[acyl-carrier protein] reductase I: fabI. Alternatively: Hexadecanoyl-[acp] + NADP+ <=> trans-Hexadec-2-enoyl-[acp] + NADPH + H+ (R04970, EC 1.3.1.10). Catalysed by enoyl-[acyl-carrier protein] reductase I: fabI.

Fatty acid biosynthesis, initiation (module M00082, partly present)
(1) Acetyl-CoA <=> Malonyl-CoA. ATP + Acetyl-CoA + HCO3- <=> ADP + Orthophosphate + Malonyl-CoA (R00742, EC 6.4.1.2). Catalysed by acetyl-CoA carboxylase, biotin carboxylase subunit: accC (P8S55_02720); acetyl-CoA carboxylase carboxyl transferase subunit beta: accD (P8S55_01010); acetyl-CoA carboxylase biotin carboxyl carrier protein: accB (P8S55_02715).
(2) Malonyl-CoA => Malonyl-[acyl-carrier protein]. Malonyl-CoA + Acyl-carrier protein <=> CoA + Malonyl-[acyl-carrier protein] (R01626, EC 2.3.1.39). Catalysed by [acyl-carrier-protein] S-malonyltransferase: fabD (P8S55_03785).
(3) From the substrate of step 1: Acetyl-CoA => Acetyl-[acyl-carrier protein]. Reaction R01624.
(4) Acetyl-[acyl-carrier protein] + Malonyl-[acyl-carrier protein] => Acetoacetyl-[acp]. Reaction R04355 (fabB, fabF), as in step 1 of module M00083.
  Alternative to steps 3-4: Acetyl-CoA + Malonyl-[acyl-carrier protein] => Acetoacetyl-[acp]. Acetyl-CoA + Malonyl-[acyl-carrier protein] <=> Acetoacetyl-[acp] + CoA + CO2 (R10707, EC 2.3.1.180). Catalysed by acetoacetyl-[acyl-carrier protein] synthase: P8S55_08040.

Further reactions
  Acyl-[acyl-carrier protein] + Malonyl-[acyl-carrier protein] => 3-Oxoacyl-[acyl-carrier protein]. Acyl-[acyl-carrier protein] + Malonyl-[acyl-carrier protein] <=> 3-Oxoacyl-[acyl-carrier protein] + CO2 + Acyl-carrier protein (R02768, EC 2.3.1.179, 2.3.1.41). Catalysed by 3-oxoacyl-[acyl-carrier-protein] synthase I: fabB; 3-oxoacyl-[acyl-carrier-protein] synthase II: fabF.
  (3R)-3-Hydroxyacyl-[acyl-carrier protein] <=> trans-2,3-Dehydroacyl-[acyl-carrier protein]. (3R)-3-Hydroxyacyl-[acyl-carrier protein] <=> trans-2,3-Dehydroacyl-[acyl-carrier protein] + H2O (R10208, EC 4.2.1.59). Catalysed by 3-hydroxyacyl-[acyl-carrier protein] dehydratase / trans-2-decenoyl-[acyl-carrier protein] isomerase: fabA; 3-hydroxyacyl-[acyl-carrier-protein] dehydratase: fabZ.
  trans-2,3-Dehydroacyl-[acyl-carrier protein] <=> Acyl-[acyl-carrier protein]. Acyl-[acyl-carrier protein] + NAD+ <=> trans-2,3-Dehydroacyl-[acyl-carrier protein] + NADH + H+ (R01403, EC 1.3.1.9). Catalysed by enoyl-[acyl-carrier protein] reductase I: fabI.
  trans-2,3-Dehydroacyl-[acyl-carrier protein] <=> Acyl-[acyl-carrier protein]. Acyl-[acyl-carrier protein] + NADP+ <=> trans-2,3-Dehydroacyl-[acyl-carrier protein] + NADPH + H+ (R01404, EC 1.3.1.10). Catalysed by enoyl-[acyl-carrier protein] reductase I: fabI.
  Hexadecanoyl-[acp] + Malonyl-[acyl-carrier protein] => 3-Oxostearoyl-[acp]. Hexadecanoyl-[acp] + Malonyl-[acyl-carrier protein] <=> 3-Oxostearoyl-[acp] + Acyl-carrier protein + CO2 (R07762, EC 2.3.1.179, 2.3.1.41). Catalysed by 3-oxoacyl-[acyl-carrier-protein] synthase I: fabB; 3-oxoacyl-[acyl-carrier-protein] synthase II: fabF.
  (3R)-3-Hydroxyoctadecanoyl-[acyl-carrier protein] <=> (2E)-Octadecenoyl-[acp]. (3R)-3-Hydroxyoctadecanoyl-[acyl-carrier protein] <=> (2E)-Octadecenoyl-[acp] + H2O (R07764, EC 2.3.1.-, 4.2.1.-). Catalysed by 3-hydroxyacyl-[acyl-carrier-protein] dehydratase: fabZ.
  (2E)-Octadecenoyl-[acp] <=> Octadecanoyl-[acyl-carrier protein]. (2E)-Octadecenoyl-[acp] + NADH + H+ <=> Octadecanoyl-[acyl-carrier protein] + NAD+ (R07765, EC 1.3.1.9). Catalysed by enoyl-[acyl-carrier protein] reductase I: fabI.
  trans-Dec-2-enoyl-[acp] <=> cis-Dec-3-enoyl-[acp] (R07639, EC 5.3.3.14). Catalysed by 3-hydroxyacyl-[acyl-carrier protein] dehydratase / trans-2-decenoyl-[acyl-carrier protein] isomerase: fabA.

Modules complete in this genome
  Fatty acid biosynthesis, elongation (M00083)
